IAI1 (PaulineGHG/aucomana): NAD salvage pathway II (PNC IV cycle)
Organism: an organism or community that the file does not name
4 reactions and 3 genes.

1. NADH pyrophosphatase (NADPYROPHOSPHAT-RXN)
   NAD+ + H2O -> AMP + β-nicotinamide D-ribonucleotide + 2 H+  (cytosol)
   Genes: ECIAI1_4211

2. nicotinic acid mononucleotide adenylyltransferase, NAD(P)-dependent (NICONUCADENYLYLTRAN-RXN)
   β-nicotinate D-ribonucleotide + ATP + H+ -> nicotinate adenine dinucleotide + diphosphate  (cytosol)
   Genes: ECIAI1_0623

3. NAD synthetase, NH3/glutamine-dependent (NAD-SYNTH-GLN-RXN)
   ATP + L-glutamine + nicotinate adenine dinucleotide + H2O -> L-glutamate + AMP + diphosphate + NAD+ + H+  (cytosol)
   Genes: ECIAI1_1801

4. NAD synthetase, NH3/glutamine-dependent (NAD-SYNTH-NH3-RXN)
   nicotinate adenine dinucleotide + ammonium + ATP -> H+ + AMP + diphosphate + NAD+  (cytosol)
   Genes: ECIAI1_1801

Genes: ECIAI1_1801, ECIAI1_4211, ECIAI1_0623